A KEGG organism pathway
Organism: Mycoplasmoides gallisepticum VA94_7994-1-7P (Prokaryotes > Bacteria > Mycoplasmatota > Mycoplasmoides)
Projected from a reference pathway through KEGG orthologs, so not all of it need apply to this organism.

Reactions:
  1-Acyl-sn-glycerol 3-phosphate => Phosphatidate. Phosphatidate + CoA <=> 1-Acyl-sn-glycerol 3-phosphate + Acyl-CoA (R02241, EC 2.3.1.51). Catalysed by 1-acyl-sn-glycerol-3-phosphate acyltransferase: plsC (HFMG94VAA_3119).
  Glycerol => sn-Glycerol 3-phosphate. ATP + Glycerol <=> ADP + sn-Glycerol 3-phosphate (R00847, EC 2.7.1.30). Catalysed by glycerol kinase: glpK (HFMG94VAA_0093).
  Acyl phosphate + sn-Glycerol 3-phosphate => 1-Acyl-sn-glycerol 3-phosphate. Acyl phosphate + sn-Glycerol 3-phosphate <=> 1-Acyl-sn-glycerol 3-phosphate + Orthophosphate (R12241, EC 2.3.1.275). Catalysed by acyl phosphate:glycerol-3-phosphate acyltransferase: HFMG94VAA_2997.
  D-Glyceraldehyde <=> D-Glycerate. D-Glyceraldehyde + NAD+ + H2O <=> D-Glycerate + NADH + H+ (R01752, EC 1.2.1.3). Catalysed by aldehyde dehydrogenase (NAD+): HFMG94VAA_5349, HFMG94VAA_5511.
  Acyl-[acyl-carrier protein] => Acyl phosphate. Acyl-[acyl-carrier protein] + Orthophosphate <=> Acyl phosphate + Acyl-carrier protein (R12240, EC 2.3.1.274). Catalysed by phosphate acyltransferase: plsX (HFMG94VAA_3769).

This pathway is Glycerolipid metabolism - Mycoplasmoides gallisepticum VA94_7994-1-7P.
KEGG pathway mgv00561
Class: Metabolism > Lipid metabolism
